One subsystem of AGORA2 Faecalibacterium cf ERR1022328, a genome-scale metabolic model of Faecalibacterium cf ERR1022328, version 2.01: 12 reactions and 21 genes.

reaction | equation | compartment | EC | gene rule | PMID
Carbamoyl-Phosphate Synthase (Glutamine-Hydrolysing) | 2 ATP + L-glutamine + H2O + Bicarbonate → 2 ADP + Carbamoyl phosphate + L-glutamate + 2 H+ + phosphate | cytosol | 6.3.5.5 | ERR1022328.contigs.RAST.CDS.187 and ERR1022328.contigs.RAST.CDS.186 | -
aspartate carbamoyltransferase | L-aspartate + Carbamoyl phosphate → N-Carbamoyl-L-aspartate + H+ + phosphate | cytosol | 2.1.3.2 | (ERR1022328.contigs.RAST.CDS.2543 or ERR1022328.contigs.RAST.CDS.1371) or ERR1022328.contigs.RAST.CDS.2544 | -
Dihydroorotase | (S)-dihydroorotate + H2O ⇌ N-Carbamoyl-L-aspartate + H+ | cytosol | 3.5.2.3 | ERR1022328.contigs.RAST.CDS.192 | -
CTP Synthase (Glutamine) | ATP + L-glutamine + H2O + UTP → ADP + CTP + L-glutamate + 2 H+ + phosphate | cytosol | 6.3.4.2 | ERR1022328.contigs.RAST.CDS.2401 | -
dihydoorotic acid dehydrogenase (quinone8) | (S)-dihydroorotate + Ubiquinone-8 → Orotate + Ubiquinol-8 | cytosol | 1.3.5.2 | ERR1022328.contigs.RAST.CDS.189 and ERR1022328.contigs.RAST.CDS.190 | -
Orotidine-5-phosphate pyrophosphate phosphoribosyltransferase | Orotate + 5-Phospho-alpha-D-ribose 1-diphosphate → Orotidine 5-phosphate + Diphosphate | cytosol | 2.4.2.10 | ERR1022328.contigs.RAST.CDS.188 | -
Orotidine-5-Phosphate Decarboxylase | H+ + Orotidine 5-phosphate → CO2 + UMP | cytosol | 4.1.1.23 | ERR1022328.contigs.RAST.CDS.191 | -
dihydroorotic acid (menaquinone-8) | (S)-dihydroorotate + Menaquinone 8 → Menaquinol 8 + Orotate | cytosol | 1.3.5.2 | ERR1022328.contigs.RAST.CDS.190 and ERR1022328.contigs.RAST.CDS.189 | -
Uridine Kinase (ATP:Uridine) | ATP + Uridine → ADP + H+ + UMP | cytosol | 2.7.1.213, 2.7.1.48 | ERR1022328.contigs.RAST.CDS.2192 or ERR1022328.contigs.RAST.CDS.2657 or ERR1022328.contigs.RAST.CDS.1150 | -
uridine kinase (GTP:Uridine) | GTP + Uridine → GDP + H+ + UMP | cytosol | 2.7.1.48 | ERR1022328.contigs.RAST.CDS.1150 or ERR1022328.contigs.RAST.CDS.2657 or ERR1022328.contigs.RAST.CDS.2192 | -
uridine kinase (ITP:Uridine) | ITP(3-) + Uridine → H+ + IDP(3-) + UMP | cytosol | 2.7.1.48 | ERR1022328.contigs.RAST.CDS.1150 or ERR1022328.contigs.RAST.CDS.2657 or ERR1022328.contigs.RAST.CDS.2192 | -
yUMP synthetase | alpha-D-Ribose 5-phosphate + uracil ⇌ H2O + Pseudouridine 5-phosphate | cytosol | 4.2.1.70 | (ERR1022328.contigs.RAST.CDS.1940 and ERR1022328.contigs.RAST.CDS.677) or (ERR1022328.contigs.RAST.CDS.1062 and ERR1022328.contigs.RAST.CDS.2255 and (ERR1022328.contigs.RAST.CDS.513 or ERR1022328.contigs.RAST.CDS.1649) and unknown gene and ERR1022328.contigs.RAST.CDS.2549 and unknown gene) | -

Subsystem: Pyrimidine synthesis